Reactions with no subsystem in Staphylococcus aureus RF122 (part 3 of 4)
Subsystem of Staphylococcus_aureus_RF122_SEED_model (yw595/SEED), a genome-scale metabolic model of Staphylococcus aureus RF122. It holds 598 reactions and 234 genes.

- Phosphoenolpyruvate [cytosol] + D-Mannose [extracellular] <=> Pyruvate [cytosol] + D-mannose-6-phosphate [cytosol]. D-mannose transport via PEP:Pyr PTS, encoded by peg.2444.
- Phosphoenolpyruvate [cytosol] + Sucrose [extracellular] <=> Pyruvate [cytosol] + 6-Phosphosucrose [cytosol]. sucrose transport via PEP:Pyr PTS, encoded by peg.2195.
- Phosphoenolpyruvate [cytosol] + D-Mannitol [extracellular] <=> Pyruvate [cytosol] + D-mannitol-1-phosphate [cytosol]. mannitol transport via PEP:Pyr PTS, encoded by peg.1975 and peg.1977 and peg.1975.
- Phosphoenolpyruvate [cytosol] + Maltose [extracellular] <=> Pyruvate [cytosol] + maltose-6-phosphate [cytosol]. maltose transport via PEP:Pyr PTS, encoded by peg.400.
- UDP-glucose + D-glucose-6-phosphate <=> UDP + Trehalose 6-phosphate in the cytosol. UDPglucose:D-glucose-6-phosphate 1-alpha-D-glucosyltransferase (EC 2.4.1.15), encoded by AUTOCOMPLETION.
- D-fructose-1-phosphate <=> Glycerone-phosphate + D-Glyceraldehyde in the cytosol. D-Fructose 1-phosphate D-glyceraldehyde-3-phosphate-lyase (EC 4.1.2.13), encoded by peg.1948.
- H2O + Glycerone-phosphate => Phosphate + H+ + Glycerone in the cytosol. Glycerone phosphate phosphohydrolase (alkaline optimum) (EC 3.1.3.1), encoded by peg.2430.
- D-glucose-6-phosphate <=> beta-D-Glucose 6-phosphate in the cytosol. alpha-D-Glucose 6-phosphate ketol-isomerase (EC 5.1.3.15), encoded by peg.929.
- H2O + Salicin-6P <=> D-glucose-6-phosphate + Saligenin in the cytosol. Salicin 6-phosphate glucohydrolase (EC 3.2.1.86), encoded by peg.452.
- H2O + Arbutin-6P <=> D-glucose-6-phosphate + Quinol in the cytosol. Arbutin 6-phosphate glucohydrolase (EC 3.2.1.86), encoded by peg.452.
- ATP + CoA + H+ + fa11 => PPi + AMP + fa11coa in the cytosol. FACOAL170(ISO) (EC 6.2.1.3), encoded by (peg.22) or (peg.392).
- H2O [cytosol] + ATP [cytosol] + L-Arabinose [extracellular] => ADP [cytosol] + Phosphate [cytosol] + H+ [cytosol] + L-Arabinose [cytosol]. L-Arabinose-ABC transport, encoded by peg.267.
- NADP + L-Lyxitol <=> NADPH + H+ + L-Arabinose in the cytosol. L-Arabitol:NADP+ 1-oxidoreductase (EC 1.1.1.21), encoded by (peg.713) or (peg.732).
- H2O [cytosol] + ATP [cytosol] + met-L-ala-L [extracellular] => ADP [cytosol] + Phosphate [cytosol] + H+ [cytosol] + met-L-ala-L [cytosol]. Dipeptide transport via ABC system (met-ala) (EC 3.A.1.5.-), encoded by peg.262.
- H2O [cytosol] + ATP [cytosol] + L-Glutamine [extracellular] => ADP [cytosol] + Phosphate [cytosol] + L-Glutamine [cytosol] + H+ [cytosol]. L-Glutamine-ABC transport (EC 3.6.3.21, 7.4.2.1), encoded by peg.1734.
- H2O + 2 ATP + L-Glutamine + H2CO3 => 2 ADP + Phosphate + L-Glutamate + H+ + Carbamoylphosphate in the cytosol. Carbon-dioxide:L-glutamine amido-ligase (ADP-forming, (EC 6.3.5.5), encoded by peg.1324 and peg.1324 and peg.1325.
- L-Glutamate [extracellular] + Na+_Na [extracellular] <=> L-Glutamate [cytosol] + Na+_Na [cytosol]. GLUt4i, encoded by peg.347.
- H2O + GSH <=> L-Glutamate + Cys-Gly in the cytosol. glutathione hydralase (periplasmic) (EC 2.3.2.2), encoded by peg.264.
- L-Glutamate + L-3-Cyanoalanine <=> H2O + gamma-Glutamyl-beta-cyanoalanine in the cytosol. (5-Glutamyl)-peptide:amino-acid 5-glutamyltransferase (EC 2.3.2.2), encoded by peg.264.
- 2-Oxoglutarate + L-histidinol-phosphate <=> L-Glutamate + imidazole acetol-phosphate in the cytosol. 5-Amino-2-oxopentanoate:2-oxoglutarate aminotransferase (EC 2.6.1.9), encoded by peg.753.
- L-Glutamate [extracellular] + H+ [extracellular] <=> L-Glutamate [cytosol] + H+ [cytosol]. GLUt2, encoded by peg.2201.
- L-Glutamate + H+ + L-3-Cyanoalanine => H2O + CO2 + gamma-Glutamyl-3-aminopropiononitrile in the cytosol. (5-Glutamyl)-peptide:amino-acid 5-glutamyltransferase (EC 2.3.2.2), encoded by peg.264.
- 2-Oxoglutarate + 4-Hydroxy-L-glutamate <=> L-Glutamate + 4-Hydroxy-2-oxoglutarate in the cytosol. 4-Hydroxy-L-glutamate:2-oxoglutarate aminotransferase (EC 2.6.1.23), encoded by peg.1814.
- ATP + L-Glutamate + 10-Formyltetrahydrofolate => ADP + Phosphate + H+ + 10-Formyl-THF-L-glutamate in the cytosol. 10-Formyltetrahydrofolate:L-glutamate ligase (ADP-forming) (EC 6.3.2.12), encoded by peg.1456.
- L-Alanine [extracellular] + Na+_Na [extracellular] <=> L-Alanine [cytosol] + Na+_Na [cytosol]. Sodium-alaninie symporter, encoded by peg.999.
- ATP + L-Alanine + UDP-MurNAc => ADP + Phosphate + H+ + UDP-N-acetylmuramoyl-L-alanine in the cytosol. UDP-N-acetylmuramate:L-alanine ligase (ADP-forming) (EC 6.3.2.8), encoded by peg.517.
- ATP + D-Glutamate + UDP-N-acetylmuramoyl-L-alanine => ADP + Phosphate + H+ + UDP-N-acetylmuramoyl-L-alanyl-D-glutamate in the cytosol. UDP-N-acetylmuramoyl-L-alanine:D-glutamate ligase(ADP-forming) (EC 6.3.2.9), encoded by peg.1282.
- L-Aspartate + Carbamoylphosphate => Phosphate + 2 H+ + N-Carbamoyl-L-aspartate in the cytosol. Carbamoyl-phosphate:L-aspartate carbamoyltransferase (EC 2.1.3.2), encoded by peg.1322.
- H2O + S-Dihydroorotate <=> H+ + N-Carbamoyl-L-aspartate in the cytosol. (S)-Dihydroorotate amidohydrolase (EC 3.5.2.3), encoded by peg.1323.
- H2O [cytosol] + ATP [cytosol] + Ala-Leu [extracellular] => ADP [cytosol] + Phosphate [cytosol] + H+ [cytosol] + Ala-Leu [cytosol]. Dipeptide transport via ABC system (ala-leu) (EC 3.6.3.23, 3.A.1.5.-), encoded by peg.262.
- 2-Oxo-6-aminocaproate => H2O + H+ + delta1-Piperideine-2-carboxylate in the cytosol. 6-Amino-2-oxohexanoate cyclation, encoded by UNIVERSAL.
- H2O [cytosol] + ATP [cytosol] + Thyminose [extracellular] => ADP [cytosol] + Phosphate [cytosol] + H+ [cytosol] + Thyminose [cytosol]. Deoxyribose transport via ABC system (EC 3.6.3.17), encoded by peg.456.
- Mg_Mg [extracellular] => Mg_Mg [cytosol]. magnesium transport in/out via permease (no H+) (EC 1.A.35.-.-), encoded by UNIVERSAL.
- NADPH + H+ + ALCTT <=> NADP + 2,3-Dihydroxy-isovalerate in the cytosol. 2,3-Dihydroxy-3-methylbutanoate:NADP+ oxidoreductase (isomerizing) (EC 1.1.1.86), encoded by peg.1881.
- GTP + Cytidine <=> GDP + CMP in the cytosol. GTP:cytidine 5'-phosphotransferase (EC 2.7.1.48), encoded by peg.1392.
- H2O [cytosol] + ATP [cytosol] + L-methionine R-oxide [extracellular] => ADP [cytosol] + Phosphate [cytosol] + H+ [cytosol] + L-methionine R-oxide [cytosol]. L-methionine R-oxide transport via ABC system, encoded by (peg.60 and peg.61 and peg.62 and peg.2271 and peg.869 and peg.870) or (peg.869 and peg.870 and peg.871 and peg.2271 and peg.869 and peg.870) or (peg.60 and peg.61 and peg.62 and peg.869 and peg.869 and peg.870) or (peg.869 and peg.870 and peg.871 and peg.869 and peg.869 and peg.870) or (peg.60 and peg.61 and peg.62 and peg.60 and peg.869 and peg.870) or (peg.869 and peg.870 and peg.871 and peg.60 and peg.869 and peg.870) or (peg.60 and peg.61 and peg.62 and peg.2271 and peg.60 and peg.61) or (peg.869 and peg.870 and peg.871 and peg.2271 and peg.60 and peg.61) or (peg.60 and peg.61 and peg.62 and peg.869 and peg.60 and peg.61) or (peg.869 and peg.870 and peg.871 and peg.869 and peg.60 and peg.61) or (peg.60 and peg.61 and peg.62 and peg.60 and peg.60 and peg.61) or (peg.869 and peg.870 and peg.871 and peg.60 and peg.60 and peg.61).
- 24 UDP-glucose + Isopentadecanoyllipoteichoic acid (n=24), linked, unsubstituted <=> 24 UDP + Isopentadecanoyllipoteichoic acid (n=24), linked, glucose substituted in the cytosol. isopentadecanoyl-lipoteichoic acid synthesis (n=24), linked, glucose substituted (EC 2.4.1.52), encoded by (peg.1020) or (peg.13).
- H2O [cytosol] + ATP [cytosol] + 2 Citrate [extracellular] + fe3 [extracellular] => ADP [cytosol] + Phosphate [cytosol] + H+ [cytosol] + 2 Citrate [cytosol] + fe3 [cytosol]. iron (III) dicitrate transport via ABC system, encoded by peg.596.
- O2 + 4 H+ + 4 Fe2+ <=> 2 H2O + 4 fe3 in the cytosol. Fe(II):oxygen oxidoreductase (EC 1.16.3.1), encoded by peg.1962.
- UDP-glucose + 1,2-Diisoheptadecanoyl-sn-glycerol <=> UDP + Monoglucosyl-1,2 diisoheptadecanoylglycerol in the cytosol. isoheptadecanoyl-UDP-glucosyltransferase (monoglucosyl), encoded by peg.1003.
- UDP-glucose + Monoglucosyl-1,2 diisoheptadecanoylglycerol <=> UDP + Diglucosyl-1,2 diisoheptadecanoylglycerol in the cytosol. isoheptadecanoyl-UDP-glucosyltransferase (diglucosyl), encoded by peg.1003.
- 24 CDPglycerol + Diglucosyl-1,2 diisoheptadecanoylglycerol <=> 24 CMP + Isoheptadecanoyllipoteichoic acid (n=24), linked, unsubstituted in the cytosol. isoheptadecanoyl-lipoteichoic acid synthesis (n=24), linked, unsubstituted (EC 2.7.8.12), encoded by INITIALGAPFILLING.
- 24 UDP-N-acetylglucosamine + Isoheptadecanoyllipoteichoic acid (n=24), linked, unsubstituted <=> 24 UDP + Isoheptadecanoyllipoteichoic acid (n=24), linked, N-acetyl-D-glucosamine in the cytosol. isoheptadecanoyl-lipoteichoic acid synthesis (n=24), linked, N-acetylglucosamine substituted (EC 2.7.8.-), encoded by peg.778.
- 24 ATP + 24 D-Alanine + Isoheptadecanoyllipoteichoic acid (n=24), linked, unsubstituted => 24 PPi + 24 AMP + Isoheptadecanoyllipoteichoic acid (n=24), linked, D-alanine substituted in the cytosol. isoheptadecanoyl-lipoteichoic acid synthesis (n=24), unlinked, D-alanine substituted, encoded by peg.901.
- 24 UDP-glucose + Isoheptadecanoyllipoteichoic acid (n=24), linked, unsubstituted <=> 24 UDP + Isoheptadecanoyllipoteichoic acid (n=24), linked, glucose substituted in the cytosol. isoheptadecanoyl-lipoteichoic acid synthesis (n=24), linked, glucose substituted (EC 2.4.1.52), encoded by (peg.1020) or (peg.13).
- H+ [extracellular] + HYXN [extracellular] <=> H+ [cytosol] + HYXN [cytosol]. Hypoxanthine ion-coupled transport, encoded by peg.2079.
- ATP + H+ + Lipoate <=> PPi + Lipoyl-AMP in the cytosol. ATP:lipoate adenylyltransferase (EC 2.7.7.63), encoded by (peg.573) or (peg.1220) or (peg.1013) or (peg.292).
- NADH + O2 + 2 H+ + 1-Hydroxy-2-naphthoate => H2O + NAD + CO2 + 1,2-Naphthalenediol in the cytosol. rxn03906 (EC 1.14.13.1), encoded by peg.2119.
- H2O + 2',3'-Cyclic GMP => Gp in the cytosol. 2',3'-Cyclic GMP 3'-nucleotidohydrolase (EC 3.1.4.16), encoded by (peg.206) or (peg.1010).
- H2O [cytosol] + ATP [cytosol] + 2-(beta-D-Glucosyl)-sn-glycerol [extracellular] => ADP [cytosol] + Phosphate [cytosol] + H+ [cytosol] + 2-(beta-D-Glucosyl)-sn-glycerol [cytosol]. 2-(beta-D-Glucosyl)-sn-glycerol ABC transport, encoded by peg.267.
- ATP + H2CO3 + AIR => ADP + Phosphate + H+ + 5'-Phosphoribosyl-4-carboxy-5-aminoimidazole in the cytosol. NCAIR synthetase and NCAIR mutase, encoded by peg.1049 and peg.1049 and peg.1050.
- ADP [cytosol] + Phosphate [cytosol] + 4 H+ [extracellular] <=> H2O [cytosol] + ATP [cytosol] + 3 H+ [cytosol]. ATP synthase (four protons for one ATP) (EC 3.6.3.14, 7.1.2.2), encoded by peg.1925 and peg.1926 and peg.1927 and peg.1928 and peg.1929 and peg.1930 and peg.1931 and peg.1925 and peg.1926 and peg.1927 and peg.1925 and peg.1926 and peg.1927 and peg.1928 and peg.1929 and peg.1930 and peg.1925 and peg.1926 and peg.1927 and peg.1928 and peg.1929 and peg.1925 and peg.1926 and peg.1927 and peg.1928 and peg.1925 and peg.1926 and peg.1927 and peg.1928 and peg.1929 and peg.1930 and peg.1931 and peg.1932 and peg.1933 and peg.1925 and peg.1926 and peg.1927 and peg.1928 and peg.1929 and peg.1930 and peg.1931 and peg.1932 and peg.1925 and peg.1926 and peg.1925.
- ATP + Sedoheptulose7-phosphate <=> ADP + Sedoheptulose 1,7-bisphosphate in the cytosol. ATP:Sedoheptulose 7-phosphate 1-phosphotransferase (EC 2.7.1.11), encoded by peg.1541.
- GTP + trdrd => H2O + dGTP + trdox in the cytosol. Ribonucleotide reductase: GTP (EC 1.17.4.2), encoded by peg.2419.
- UDP-glucose + 1,2-Diisopentadecanoyl-sn-glycerol <=> UDP + Monoglucosyl-1,2 diisopentadecanoylglycerol in the cytosol. isopentadecanoyl-UDP-glucosyltransferase (monoglucosyl), encoded by peg.1003.
- UDP-glucose + Monoglucosyl-1,2 diisopentadecanoylglycerol <=> UDP + Diglucosyl-1,2 diisopentadecanoylglycerol in the cytosol. isopentadecanoyl-UDP-glucosyltransferase (diglucosyl), encoded by peg.1003.
- H2O [cytosol] + ATP [cytosol] + Vitamin B12 [extracellular] => ADP [cytosol] + Phosphate [cytosol] + H+ [cytosol] + Vitamin B12 [cytosol]. Vitamin ABC transport, encoded by peg.595.
- NADH + O2 + 2 H+ + 4-Hydroxymethylsalicylate => H2O + NAD + CO2 + 4-Hydroxymethylcatechol in the cytosol. salicylate,NADH:oxygen oxidoreductase (EC 1.14.13.1), encoded by peg.2119.
- H2O + NAD + Imidazole acetaldehyde <=> NADH + 2 H+ + 4-Imidazoleacetate in the cytosol. Imidazole acetaldehyde:NAD+ oxidoreductase (EC 1.2.1.3), encoded by (peg.1799) or (peg.1945).
- L-Serine [extracellular] + H+ [extracellular] <=> L-Serine [cytosol] + H+ [cytosol]. SERt2 (EC 2.A.42.-.-), encoded by (peg.2256) or (peg.1512).
- UDP-glucose + 1,2-Diisohexadecanoyl-sn-glycerol <=> UDP + Monoglucosyl-1,2 diisohexadecanoylglycerol in the cytosol. isohexadecanoyl-UDP-glucosyltransferase (monoglucosyl), encoded by peg.1003.
- UDP-glucose + Monoglucosyl-1,2 diisohexadecanoylglycerol <=> UDP + Diglucosyl-1,2 diisohexadecanoylglycerol in the cytosol. isohexadecanoyl-UDP-glucosyltransferase (diglucosyl), encoded by peg.1003.
- NADP + FMNH2 <=> NADPH + FMN + H+ in the cytosol. FMNH2:NADP+ oxidoreductase (EC 1.5.1.29), encoded by peg.304.
- NAD + FMNH2 <=> NADH + FMN + H+ in the cytosol. FMNH2:NAD+ oxidoreductase (EC 1.5.1.29), encoded by peg.304.
- H2O [cytosol] + ATP [cytosol] + Fe(III)dicitrate [extracellular] => ADP [cytosol] + Phosphate [cytosol] + H+ [cytosol] + Fe(III)dicitrate [cytosol]. Fe(III)dicitrate-ABC transport (EC 3.6.3.34, 7.2.2.r), encoded by peg.596.
- H2O [cytosol] + ATP [cytosol] + Phosphate [extracellular] <=> ADP [cytosol] + 2 Phosphate [cytosol] + H+ [cytosol]. Orthophosphate-ABC transport (EC 3.6.3.27, 3.A.1.7.-, 7.3.2.1), encoded by peg.675 and peg.675 and peg.677 and peg.675 and peg.677 and peg.678.
- H+ + hexadecanoyl-acp + Malonyl-acyl-carrierprotein- => CO2 + ACP + 3-Oxooctodecanoyl-ACP in the cytosol. 3-Oxooctodecanoyl-ACP:malonyl-[acyl-carrier-protein] C-acyltransferase (decarboxylating) (EC 2.3.1.0), encoded by peg.946 and peg.946 and peg.947.
- NADPH + H+ + 3-Oxooctodecanoyl-ACP <=> NADP + 3-Hydroxyoctodecanoyl-ACP in the cytosol. 3-Hydroxyoctodecanoyl-ACP:NADP+ oxidoreductase (EC 1.1.1.0), encoded by peg.1375.
- 3-Hydroxyoctodecanoyl-ACP <=> H2O + trans-Octodec-2-enoyl-ACP in the cytosol. trans-Octodec-2-enoyl-ACP hydro-lyase (EC 4.2.1.0), encoded by peg.1922.
- NADH + H+ + trans-Octodec-2-enoyl-ACP => NAD + Octodecanoyl-ACP in the cytosol. trans-Octodec-2-enoyl-ACP:NAD+ oxidoreductase (A-specific) (EC 1.3.1.0), encoded by peg.997.
- UDP-glucose + 1,2-Diacyl-sn-glycerol ditetradecanoyl <=> UDP + Monoglucosyl-1,2 dimyristoylglycerol in the cytosol. myristoyl-UDP-glucosyltransferase (monoglucosyl), encoded by peg.1003.
- UDP-glucose + Monoglucosyl-1,2 dimyristoylglycerol <=> UDP + Diglucosyl-1,2 dimyristoylglycerol in the cytosol. myristoyl-UDP-glucosyltransferase (diglucosyl), encoded by peg.1003.
- H2O [cytosol] + ATP [cytosol] + Fe2+ [extracellular] => ADP [cytosol] + Phosphate [cytosol] + H+ [cytosol] + Fe2+ [cytosol]. iron (II) transport via ABC system, encoded by UNIVERSAL.
- (S)-3-Hydroxytetradecanoyl-CoA <=> H2O + (2E)-Tetradecenoyl-CoA in the cytosol. (S)-3-Hydroxytetradecanoyl-CoA hydro-lyase (EC 4.2.1.17), encoded by peg.391.
- NADH + H+ + (2E)-Tetradecenoyl-CoA => NAD + Myristoyl-CoA in the cytosol. acyl-CoA dehydrogenase (tetradecanoyl-CoA) (EC 1.3.99.3), encoded by (peg.233) or (peg.2110).
- Arsenite [cytosol] <=> Arsenite [extracellular]. arsenite transporter via uniport, encoded by peg.702.
- H2O + UDP-glucose => Glucose-1-phosphate + UMP in the cytosol. UDPglucose pyrophosphohydrolase (EC 3.6.1.8), encoded by peg.890.
- CDP + trdrd => H2O + dCDP + trdox in the cytosol. 2'-Deoxycytidine diphosphate:oxidized-thioredoxin 2'-oxidoreductase (EC 1.17.4.1), encoded by peg.761 and peg.762 and peg.761 and peg.761 and peg.762 and peg.763.
- H+ [extracellular] + BET [extracellular] <=> H+ [cytosol] + BET [cytosol]. betaine (glycine betaine) transport in/out via proton symport (EC 2.A.1.6.-), encoded by (peg.2021) or (peg.1590).
- 24 UDP-glucose + Myristoyllipoteichoic acid (n=24), linked, unsubstituted <=> 24 UDP + Myristoyllipoteichoic acid (n=24), linked, glucose substituted in the cytosol. myristoyl-lipoteichoic acid synthesis (n=24), linked, glucose substituted (EC 2.4.1.52), encoded by (peg.1020) or (peg.13).
- H2O + 1,4-Dihydroxy-2-naphthoyl-CoA => CoA + H+ + 1-4-Dihydroxy-2-naphthoate in the cytosol. rxn05023 (EC 3.1.2.-), encoded by UNIVERSAL.
- H+ + 1-4-Dihydroxy-2-naphthoate + Farnesylfarnesylgeraniol => CO2 + PPi + 2-Demethylmenaquinol 8 in the cytosol. 1,4-dihydroxy-2-naphthoate octaprenyltransferase (EC 2.5.1.74), encoded by peg.1027.
- Fumarate + 2-Demethylmenaquinol 8 <=> Succinate + 2-Demethylmenaquinone 8 in the cytosol. fumarate reductase (EC 1.3.99.1), encoded by peg.1196.
- Fumarate + Menaquinol 8 <=> Succinate + Menaquinone 8 in the cytosol. fumarate reductase (EC 1.3.99.1), encoded by peg.1196 and peg.1197.
- Succinate + Ubiquinone-8 <=> Fumarate + Ubiquinol-8 in the cytosol. succinate dehydrogenase (irreversible) (EC 1.3.99.1), encoded by peg.1196 and peg.1197.
- Isocitrate <=> Succinate + Glyoxalate in the cytosol. Isocitrate glyoxylate-lyase (EC 4.1.3.1), encoded by AUTOCOMPLETION.
- H2O + NAD + Glyoxalate <=> NADH + 2 H+ + Oxalate in the cytosol. aldehyde dehydrogenase (glyoxylate, NAD), encoded by (peg.1799) or (peg.1945).
- NADH + H+ + Menaquinone 8 => NAD + Menaquinol 8 in the cytosol. NADH dehydrogenase (menaquinone-8 & 0 protons) (EC 1.6.5.3), encoded by peg.907.
- NADH + H+ + 2-Demethylmenaquinone 8 => NAD + 2-Demethylmenaquinol 8 in the cytosol. NADH dehydrogenase (demethylmenaquinone-8 & 0 protons) (EC 1.6.5.2, 1.6.5.3), encoded by peg.907.
- S-Adenosyl-L-methionine + 2-Demethylmenaquinone 8 => S-Adenosyl-homocysteine + H+ + Menaquinone 8 in the cytosol. S-adenosylmethione:2-demethylmenaquinone methyltransferase, encoded by (peg.454) or (peg.1079).
- S-Adenosyl-homocysteine + H+ + 5-Methyltetrahydropteroyltri-L-glutamate <=> S-Adenosyl-L-methionine + Tetrahydropteroyltri-L-glutamate in the cytosol. Methyltransferase (EC 2.1.1.-), encoded by peg.320.
- S-Adenosyl-L-methionine + 2-Octaprenyl-6-hydroxyphenol <=> S-Adenosyl-homocysteine + H+ + 2-Octaprenyl-6-methoxyphenol in the cytosol. 2-octaprenyl-6-hydroxyphenol methylase (EC 2.1.1.64), encoded by AUTOCOMPLETION.
- S-Adenosyl-L-methionine + 2-Octaprenyl-3-methyl-5-hydroxy-6-methoxy-1,4-benzoquinone <=> S-Adenosyl-homocysteine + Ubiquinone-8 in the cytosol. 3-demethylubiquinone-9 3-o-methyltransferase (EC 2.1.1.64), encoded by AUTOCOMPLETION.
- O2 + 2-Octaprenyl-6-methoxyphenol => H2O + 2-Octaprenyl-6-methoxy-1,4-benzoquinone in the cytosol. 2-octaprenyl-6-methoxyphenol hydroxylase, encoded by AUTOCOMPLETION.
- H2O + 5-Hydroxyisourate => CO2 + Allantoin in the cytosol. rxn04133, spontaneous (no gene).
- ATP + CoA + H+ + fa1 => PPi + AMP + fa1coa in the cytosol. FACOAL140(ISO) (EC 6.2.1.3), encoded by (peg.22) or (peg.392).
- ATP + trdrd => H2O + dATP + trdox in the cytosol. Ribonucleotide reductase: ATP (EC 1.17.4.2), encoded by peg.2419.
- H2O [cytosol] + ATP [cytosol] + Co2+ [extracellular] => ADP [cytosol] + Phosphate [cytosol] + H+ [cytosol] + Co2+ [cytosol]. Cobalt-ABC transport, encoded by peg.2048.
- Cl- [extracellular] <=> Cl- [cytosol]. chlorideion transport out via diffusion, encoded by UNIVERSAL.
- H2O + 1,3-Bisphospho-D-glycerate => Phosphate + 2 H+ + 3-Phosphoglycerate in the cytosol. 3-Phospho-D-glyceroyl phosphate phosphohydrolase (EC 3.6.1.7), encoded by peg.693.
- H2O [cytosol] + ATP [cytosol] + BIOT [extracellular] => ADP [cytosol] + Phosphate [cytosol] + H+ [cytosol] + BIOT [cytosol]. Biotin ABC transporter, encoded by peg.2107.
- NADH + H+ + Ubiquinone-8 => NAD + Ubiquinol-8 in the cytosol. NADH dehydrogenase (ubiquinone-8 ) (EC 1.6.5.2, 1.6.5.3, 1.6.5.9), encoded by peg.907.
- H2O [cytosol] + ATP [cytosol] + gly-glu-L [extracellular] => ADP [cytosol] + Phosphate [cytosol] + H+ [cytosol] + gly-glu-L [cytosol]. Dipeptide transport via ABC system (gly-glu), encoded by peg.262.
- Mn2+ [extracellular] + H+ [extracellular] => Mn2+ [cytosol] + H+ [cytosol]. manganese transport in via proton symport (EC 2.A.55.-.-), encoded by peg.1134.
- Dehydrosqualene => 6 H+ + 4,4'-Diaponeurosporene in the cytosol. rxn07468 (EC 1.14.99.-), encoded by peg.2364.
- H2O + 3 H+ + Allophanate => 2 CO2 + 2 NH3 in the cytosol. Urea-1-carboxylate amidohydrolase (EC 3.5.1.54), encoded by peg.1367 and peg.1368 and peg.1367.
- H2O [cytosol] + ATP [cytosol] + Mn2+ [extracellular] => ADP [cytosol] + Phosphate [cytosol] + Mn2+ [cytosol] + H+ [cytosol]. Manganese-ABC transport (EC 3.6.3.35, 3.A.1.15.-, 7.2.2.c), encoded by peg.613 and peg.614 and peg.615 and peg.613 and peg.614 and peg.613.
- H2O [cytosol] + ATP [cytosol] + Molybdate [extracellular] => ADP [cytosol] + Phosphate [cytosol] + H+ [cytosol] + Molybdate [cytosol]. molybdate transport via ABC system (EC 3.6.3.29, 3.A.1.8.-), encoded by peg.2103 and peg.2104 and peg.2103.
- NAD + (S)-3-Hydroxyhexadecanoyl-CoA <=> NADH + H+ + 3-Oxopalmitoyl-CoA in the cytosol. (S)-3-Hydroxyhexadecanoyl-CoA:NAD+ oxidoreductase (EC 1.1.1.35), encoded by (peg.2165) or (peg.391).
- L-Proline [extracellular] <=> L-Proline [cytosol]. EX_pro_L_e, encoded by peg.20.
- H+ [extracellular] + D-Serine [extracellular] <=> H+ [cytosol] + D-Serine [cytosol]. D-serine transport in/out via proton symport (EC 2.A.3.1.-), encoded by (peg.2256) or (peg.1512).
- Cu2+ [cytosol] + H+ [extracellular] <=> Cu2+ [extracellular] + H+ [cytosol]. copper transport out via proton antiport, encoded by UNIVERSAL.
- H2O [cytosol] + ATP [cytosol] + Zn2+ [extracellular] => ADP [cytosol] + Phosphate [cytosol] + Zn2+ [cytosol] + H+ [cytosol]. Zinc-ABC transport (EC 3.A.1.15.-, 7.2.2.s), encoded by peg.1296 and peg.1269 and peg.1296.
- H2O + 5-Hydroxyisourate => CO2 + (R)-Allantoin in the cytosol. rxn04132, spontaneous (no gene).
- NAD + (S)-Hydroxyoctanoyl-CoA <=> NADH + H+ + 3-Oxooctanoyl-CoA in the cytosol. (S)-Hydroxyoctanoyl-CoA:NAD+ oxidoreductase (EC 1.1.1.35), encoded by (peg.2165) or (peg.391).
- H2O + 4-Nitrophenyl phosphate => Phosphate + H+ + PNP in the cytosol. 4-Nitrophenyl phosphate phosphohydrolase (EC 3.1.3.1), encoded by peg.2430.
- ATP + CoA + H+ + fa4 => PPi + AMP + fa4coa in the cytosol. FACOAL150(anteiso) (EC 6.2.1.3), encoded by (peg.22) or (peg.392).
- NAD + (3S)-3-Hydroxyadipyl-CoA <=> NADH + H+ + 3-Oxoadipyl-CoA in the cytosol. (S)-3-hydroxyacyl-CoA:NAD+ oxidoreductase (EC 1.1.1.35), encoded by (peg.2165) or (peg.391).
- H2O + NADP + 4-Aminobutanal <=> NADPH + 2 H+ + GABA in the cytosol. 4-Aminobutyraldehyde:NAD+ oxidoreductase (EC 1.2.1.3), encoded by (peg.1799) or (peg.1945).
- H2O + NAD + 4-Aminobutanal <=> NADH + 2 H+ + GABA in the cytosol. 4-aminobutanal:NAD+ 1-oxidoreductase (EC 1.2.1.3), encoded by (peg.1799) or (peg.1945).
- NAD + (S)-3-Hydroxydodecanoyl-CoA <=> NADH + H+ + 3-Oxododecanoyl-CoA in the cytosol. (S)-3-Hydroxydodecanoyl-CoA:NAD+ oxidoreductase (EC 1.1.1.35), encoded by (peg.2165) or (peg.391).
- H2O [cytosol] + ATP [cytosol] + Cys-Gly [extracellular] => ADP [cytosol] + Phosphate [cytosol] + H+ [cytosol] + Cys-Gly [cytosol]. Dipeptide transport via ABC system (cgly) (EC 3.6.3.23, 3.A.1.5.-), encoded by peg.262.
- 2 H+ + Carbamate <=> CO2 + NH3 in the cytosol. carbamate hydro-lyase (EC 4.2.1.104), spontaneous (no gene).
- UDP-glucose + 1,2-Diacyl-sn-glycerol dihexadecanoyl <=> UDP + Monoglucosyl-1,2 dipalmitoylglycerol in the cytosol. palmitoyl-UDP-glucosyltransferase (monoglucosyl), encoded by peg.1003.
- UDP-glucose + Monoglucosyl-1,2 dipalmitoylglycerol <=> UDP + Diglucosyl-1,2 dipalmitoylglycerol in the cytosol. palmitoyl-UDP-glucosyltransferase (diglucosyl), encoded by peg.1003.
- Arsenate [cytosol] => Arsenate [extracellular]. Arsenate transporter, encoded by peg.702.
- 24 UDP-N-acetylglucosamine + Palmitoyllipoteichoic acid (n=24), linked, unsubstituted <=> 24 UDP + Palmitoyllipoteichoic acid (n=24), linked, N-acetyl-D-glucosamine in the cytosol. palmitoyl-lipoteichoic acid synthesis (n=24), linked, N-acetylglucosamine substituted (EC 2.7.8.-), encoded by peg.778.
- 24 UDP-N-acetylglucosamine + Myristoyllipoteichoic acid (n=24), linked, unsubstituted <=> 24 UDP + Myristoyllipoteichoic acid (n=24), linked, N-acetyl-D-glucosamine in the cytosol. myristoyl-lipoteichoic acid synthesis (n=24), linked, N-acetylglucosamine substituted (EC 2.7.8.-), encoded by peg.778.
- ATP + CoA + H+ + fa3 => PPi + AMP + fa3coa in the cytosol. FACOAL150(ISO) (EC 6.2.1.3), encoded by (peg.22) or (peg.392).
- H2O [cytosol] + ATP [cytosol] + Choline sulfate [extracellular] => ADP [cytosol] + Phosphate [cytosol] + H+ [cytosol] + Choline sulfate [cytosol]. Choline ABC transport, encoded by peg.2263 and peg.2264 and peg.2265 and peg.2266 and peg.2263 and peg.2264 and peg.2265 and peg.2263 and peg.2263 and peg.2264.
- H2O + ATP => ADP + Phosphate + H+ in the cytosol. ATP phosphohydrolase (protein-secreting) (EC 3.6.1.3), spontaneous (no gene).
- L-Glutamate5-semialdehyde => H2O + H+ + 1-Pyrroline-5-carboxylate in the cytosol. L-glutamate 5-semialdehyde dehydratase (spontaneous), spontaneous (no gene).
- K+ [extracellular] <=> K+ [cytosol]. Potassium uptake (EC 1.A.1.-.-), encoded by peg.326.
- CTP + trdrd => H2O + dCTP + trdox in the cytosol. Ribonucleotide reductase: CTP (EC 1.17.4.2), encoded by peg.2419.
- 2-Aminoadipate 6-semialdehyde => H2O + H+ + delta1-Piperideine-6-L-carboxylate in the cytosol. 2-Aminoadipate 6-semialdehyde (EC 1.4.1.18), encoded by UNIVERSAL.
- H2O [cytosol] + ATP [cytosol] + ala-L-glu-L [extracellular] => ADP [cytosol] + Phosphate [cytosol] + H+ [cytosol] + ala-L-glu-L [cytosol]. Dipeptide transport via ABC system (ala-glu) (EC 3.A.1.5.-), encoded by peg.262.
- H2O [cytosol] + ATP [cytosol] + Gly-Gln [extracellular] => ADP [cytosol] + Phosphate [cytosol] + H+ [cytosol] + Gly-Gln [cytosol]. Dipeptide transport via ABC system (gly-gln) (EC 3.6.3.23, 3.A.1.5.-), encoded by peg.262.
- L-2-Amino-6-oxopimelate => H2O + H+ + tetrahydrodipicolinate in the cytosol. rxn03012 (EC 3.5.99.-), spontaneous (no gene).
- H2O [cytosol] + ATP [cytosol] + L-Methionine [extracellular] => ADP [cytosol] + Phosphate [cytosol] + L-Methionine [cytosol] + H+ [cytosol]. L-Methionine ABC transport (EC 3.6.3.22), encoded by (peg.60 and peg.61 and peg.62 and peg.2271 and peg.869 and peg.870) or (peg.869 and peg.870 and peg.871 and peg.2271 and peg.869 and peg.870) or (peg.60 and peg.61 and peg.62 and peg.869 and peg.869 and peg.870) or (peg.869 and peg.870 and peg.871 and peg.869 and peg.869 and peg.870) or (peg.60 and peg.61 and peg.62 and peg.60 and peg.869 and peg.870) or (peg.869 and peg.870 and peg.871 and peg.60 and peg.869 and peg.870) or (peg.60 and peg.61 and peg.62 and peg.2271 and peg.60 and peg.61) or (peg.869 and peg.870 and peg.871 and peg.2271 and peg.60 and peg.61) or (peg.60 and peg.61 and peg.62 and peg.869 and peg.60 and peg.61) or (peg.869 and peg.870 and peg.871 and peg.869 and peg.60 and peg.61) or (peg.60 and peg.61 and peg.62 and peg.60 and peg.60 and peg.61) or (peg.869 and peg.870 and peg.871 and peg.60 and peg.60 and peg.61).
- Homocysteine + 5-Methyltetrahydrofolate <=> L-Methionine + Tetrahydrofolate in the cytosol. 5-Methyltetrahydrofolate:L-homocysteine S-methyltransferase (EC 2.1.1.14), encoded by AUTOCOMPLETION.
- H2O [cytosol] => H2O [extracellular]. H2Ot5, spontaneous (no gene).
- H+ [extracellular] + L-Isoleucine [extracellular] <=> H+ [cytosol] + L-Isoleucine [cytosol]. Branched chain amino acid:H+ symporter (Isoleucine), encoded by (peg.825) or (peg.489) or (peg.243).
- UDP-glucose + 1,2-Diisotetradecanoyl-sn-glycerol <=> UDP + Monoglucosyl-1,2 diisotetradecanoylglycerol in the cytosol. isotetradecanoyl-UDP-glucosyltransferase (monoglucosyl), encoded by peg.1003.
- UDP-glucose + Monoglucosyl-1,2 diisotetradecanoylglycerol <=> UDP + Diglucosyl-1,2 diisotetradecanoylglycerol in the cytosol. isotetradecanoyl-UDP-glucosyltransferase (diglucosyl), encoded by peg.1003.
- 24 UDP-N-acetylglucosamine + Isotetradecanoyllipoteichoic acid (n=24), linked, unsubstituted <=> 24 UDP + Isotetradecanoyllipoteichoic acid (n=24), linked, N-acetyl-D-glucosamine in the cytosol. isotetradecanoyl-lipoteichoic acid synthesis (n=24), linked, N-acetylglucosamine substituted (EC 2.7.8.-), encoded by peg.778.
- H2O [cytosol] + ATP [cytosol] + gly-asn-L [extracellular] => ADP [cytosol] + Phosphate [cytosol] + H+ [cytosol] + gly-asn-L [cytosol]. Dipeptide transport via ABC system (gly-asn) (EC 3.A.1.5.-), encoded by peg.262.
- 0.5 O2 + Phosphate + 2 H+ + 2-Oxobutyrate => H2O + CO2 + Propionyl phosphate in the cytosol. rxn00734, encoded by UNIVERSAL.
- NAD + (S)-Hydroxydecanoyl-CoA <=> NADH + H+ + 3-Oxodecanoyl-CoA in the cytosol. (S)-Hydroxydecanoyl-CoA:NAD+ oxidoreductase (EC 1.1.1.35), encoded by (peg.2165) or (peg.391).
- ATP + CoA + H+ + fa12 => PPi + AMP + fa12coa in the cytosol. FACOAL170(anteiso) (EC 6.2.1.3), encoded by (peg.22) or (peg.392).
- H2O [cytosol] + ATP [cytosol] + Amylotriose [extracellular] => ADP [cytosol] + Phosphate [cytosol] + H+ [cytosol] + Amylotriose [cytosol]. Maltotriose transport via ABC system (EC 3.6.3.18), encoded by peg.267 and peg.372 and peg.373 and peg.267 and peg.372 and peg.267 and peg.267 and peg.372 and peg.373 and peg.374.
- H2O + GTP => Formate + H+ + 7,8-Dihydroneopterin 3'-triphosphate in the cytosol. GTP 7,8-8,9-dihydrolase (EC 3.5.4.16), encoded by peg.11.
- NAD + Formate => NADH + CO2 in the cytosol. Formate:NAD+ oxidoreductase (EC 1.2.1.2), encoded by peg.2105.
- 3 H2O + 7,8-Dihydroneopterin 3'-triphosphate => 3 Phosphate + 3 H+ + Dihydroneopterin in the cytosol. 2-Amino-4-hydroxy-6-(erythro-1,2,3-trihydroxypropyl) (EC 3.1.3.1), encoded by peg.2430.
- UDP-N-acetylglucosamine + Phosphoenolpyruvate <=> Phosphate + H+ + UDP-N-acetylglucosamine enolpyruvate in the cytosol. Phosphoenolpyruvate:UDP-N-acetyl-D-glucosamine (EC 2.5.1.7), encoded by (peg.1923) or (peg.1947).
- NADPH + H+ + UDP-N-acetylglucosamine enolpyruvate => NADP + UDP-MurNAc in the cytosol. UDP-N-acetylmuramate:NADP+ oxidoreductase (EC 1.1.1.158, 1.3.1.98), encoded by peg.769.
- Formaldehyde + D-Ribulose5-phosphate <=> D-arabino-6-Phospho-hex-3-ulose in the cytosol. D-arabino-3-Hexulose 6-phosphate formaldehyde-lyase (EC 4.1.2.-), encoded by peg.17.
- D-arabino-6-Phospho-hex-3-ulose <=> D-fructose-6-phosphate in the cytosol. rxn03644 (EC 5.-.-.-), encoded by peg.18.
- 24 UDP-glucose + Anteisopentadecanoyllipoteichoic acid (n=24), linked, unsubstituted <=> 24 UDP + Anteisopentadecanoyllipoteichoic acid (n=24), linked, glucose substituted in the cytosol. anteisopentadecanoyl-lipoteichoic acid synthesis (n=24), linked, glucose substituted (EC 2.4.1.52), encoded by (peg.1020) or (peg.13).
- H2O [cytosol] + ATP [cytosol] + L-Methionine S-oxide [extracellular] => ADP [cytosol] + Phosphate [cytosol] + H+ [cytosol] + L-Methionine S-oxide [cytosol]. L-methionine S-oxide transport via ABC system, encoded by (peg.60 and peg.61 and peg.62 and peg.2271 and peg.869 and peg.870) or (peg.869 and peg.870 and peg.871 and peg.2271 and peg.869 and peg.870) or (peg.60 and peg.61 and peg.62 and peg.869 and peg.869 and peg.870) or (peg.869 and peg.870 and peg.871 and peg.869 and peg.869 and peg.870) or (peg.60 and peg.61 and peg.62 and peg.60 and peg.869 and peg.870) or (peg.869 and peg.870 and peg.871 and peg.60 and peg.869 and peg.870) or (peg.60 and peg.61 and peg.62 and peg.2271 and peg.60 and peg.61) or (peg.869 and peg.870 and peg.871 and peg.2271 and peg.60 and peg.61) or (peg.60 and peg.61 and peg.62 and peg.869 and peg.60 and peg.61) or (peg.869 and peg.870 and peg.871 and peg.869 and peg.60 and peg.61) or (peg.60 and peg.61 and peg.62 and peg.60 and peg.60 and peg.61) or (peg.869 and peg.870 and peg.871 and peg.60 and peg.60 and peg.61).